# Nonribosomal peptide structures - Lactobacillus johnsonii NCC 533
KEGG pathway ljo01054
Organism: Lactobacillus johnsonii NCC 533 (Prokaryotes > Bacteria > Bacilli > Lactobacillus)
The steps and any description are KEGG's general ones. This genome's genes are matched to them by orthology.
Class: Metabolism > Metabolism of terpenoids and polyketides

Genes:
* LJ_0566: aspartate racemase [K01779; EC 5.1.1.13]
